One subsystem of 334413.6 (emmamglass/PATHGENN), a genome-scale metabolic model of Finegoldia magna ATCC 29328: 12 reactions and 13 genes.
The model file names no subsystems; reactions are grouped by the subsystem or pathway that their identifiers have in BiGG, VMH, KEGG or MetaCyc, so a group may be only a fragment of its pathway.
Identifiers like salx:SALLE_v1c03860 are KEGG genes, often of other species, which seem to stand in for this genome's matching genes.

1. Phosphoglucomutase, EC 5.4.2.2, 5.4.2.7
   Ribose 1-phosphate <=> alpha-D-Ribose 5-phosphate  (cytosol)
   Genes: salx:SALLE_v1c03860 or fma:FMG_1032

2. Transketolase, EC 2.2.1.1
   D-Xylulose5-phosphate + alpha-D-Ribose 5-phosphate <=> Glyceraldehyde3-phosphate + Sedoheptulose7-phosphate  (cytosol)
   Genes: fma:FMG_0796

3. 2-Deoxy-D-Ribose-5-Phosphate Acetaldehyde-Lyase (D-Glyceraldehyde-3-Phosphate-Forming), EC 4.1.2.4
   deoxyribose-5-phosphate <=> Acetaldehyde + Glyceraldehyde3-phosphate  (cytosol)
   Genes: fma:FMG_0405

4. Transaldolase, EC 2.2.1.2
   Sedoheptulose7-phosphate + Glyceraldehyde3-phosphate <=> D-fructose-6-phosphate + D-Erythrose4-phosphate  (cytosol)
   Genes: fma:FMG_1537

5. D-Fructose 6-phosphate:D-glyceraldehyde-3-phosphate glycolaldehyde transferase, EC 2.2.1.1
   D-Xylulose5-phosphate + D-Erythrose4-phosphate <=> Glyceraldehyde3-phosphate + 6-O-phosphonato-beta-D-fructofuranose  (cytosol)
   Genes: fma:FMG_0796

6. ATP:(R)-glycerate 2-phosphotransferase, EC 2.7.1.-, 2.7.1.165, 2.7.1.31
   Glycerate + ATP <=> ADP + H+ + 2-Phospho-D-glycerate  (cytosol)
   Genes: fma:FMG_0243 or caer:CSV91_07250

7. Phosphogluconate Dehydrogenase (Decarboxylating), EC 1.1.1.351, 1.1.1.44
   6-Phospho-D-gluconate + NADP <=> NADPH + CO2 + D-Ribulose5-phosphate  (cytosol)
   Genes: snu:SPNA45_01674

8. Erythrose-4-Phosphate Epimerase, EC 5.1.3.1
   D-Ribulose5-phosphate <=> D-Xylulose5-phosphate  (cytosol)
   Genes: fma:FMG_0669

9. 5-phosphoribose isomerase, EC 5.3.1.6
   ribose-5-phosphate <=> D-Ribulose5-phosphate  (cytosol)
   Genes: fma:FMG_0342

10. Ribokinase, EC 2.7.1.15
   D-Ribose + ATP <=> ADP + H+ + ribose-5-phosphate  (cytosol)
   Genes: fma:FMG_1548 or mbj:KQ51_01759

11. 5-phosphoribose pyrophosphorylase, EC 2.7.6.1
   ATP + ribose-5-phosphate <=> AMP + H+ + PRPP  (cytosol)
   Genes: fma:FMG_1149

12. Deoxyribokinase, EC 2.7.1.15
   ADP + H+ + deoxyribose-5-phosphate <=> Thyminose + ATP  (cytosol)
   Genes: fma:FMG_1548 or mbj:KQ51_01759

Genes: salx:SALLE_v1c03860, fma:FMG_1032, fma:FMG_0405, fma:FMG_0243, caer:CSV91_07250, fma:FMG_1537, fma:FMG_0669, snu:SPNA45_01674, fma:FMG_0342, fma:FMG_1548, mbj:KQ51_01759, fma:FMG_0796, fma:FMG_1149

Subsystem: Pentose phosphate pathway